Exchange with the environment in an organism or community that the file does not name
Subsystem of new_model_v3 (LewisLabUCSD/celegans_reconciliation), a genome-scale metabolic model of an organism or community that the file does not name. It holds 240 reactions and 2 genes.

- Pyridoxine → in the extracellular space. pyridoxine exchange/defecation, encoded by NA.
- Pyridoxal → in the extracellular space. pyridoxal exchange/defecation, encoded by NA.
- Pyridoxamine → in the extracellular space. pyridoxamine exchange/defecation, encoded by NA.
- Cob(I)alamin → in the extracellular space. cobalamin exchange/defecation, encoded by NA.
- Adenosylcobalamin → in the extracellular space. adenosylcobalamin exchange/defecation, encoded by NA.
- Beta cyanoalanine → in the extracellular space. beta cyanoalanine exchange, encoded by NA.
- D-Gluconate → in the extracellular space. gluconate uptake, encoded by NA.
- (S)-2-Hydroxyglutarate → in the extracellular space. 2-hydroxyglutarate exchange, encoded by NA.
- Thiamin → in the extracellular space. thiamine exchange, encoded by NA.
- Riboflavin → in the extracellular space. riboflavin exchange, encoded by NA.
- sedoheptulose → in the extracellular space. sedoheptulose exchange, encoded by NA.
- (R)-Pantothenate → in the extracellular space. pantothenic acid uptake, encoded by NA.
- N-Acetyl-D-glucosamine → in the extracellular space. N-acetylglucosamine uptake, encoded by NA.
- Lipopolysaccharide (bacteria) → in the extracellular space. Lipopolysaccharide (bacteria) exchange, encoded by NA.
- Peptidoglycan subunit of bacteria → in the extracellular space. Peptidoglycan subunit of bacteria exchange, encoded by NA.
- Outer section of lipopolysaccharide (bacteria) → in the extracellular space. Outer section of lipopolysaccharide (bacteria) exchange, encoded by NA.
- KDO(2)-lipid (A) (bacteria) → in the extracellular space. KDO(2)-lipid (A) exchange, encoded by NA.
- Protein component of bacterial diet → in the extracellular space. Protein component of bacterial diet exchange, encoded by NA.
- L-Cysteine → in the extracellular space. L-Cysteine exchange, encoded by NA.
- DNA component of bacterial diet → in the extracellular space. DNA component of bacterial diet exchange, encoded by NA.
- RNA component of bacterial diet → in the extracellular space. RNA component of bacterial diet exchange, encoded by NA.
- (S)-3-Hydroxybutanoate → in the extracellular space. (S)-3-Hydroxybutanoate exchange, encoded by NA.
- beta-Alanine → in the extracellular space. beta-Alanine exchange, encoded by NA.
- Phosphatidylglycerol (bacteria) → in the extracellular space. Phosphatidylglycerol (bacteria) exchange, encoded by NA.
- Phosphatidylethanolamine (bacteria) → in the extracellular space. Phosphatidylethanolamine (bacteria) exchange, encoded by NA.
- Nicotinamide → in the extracellular space. Nicotinamide exchange, encoded by NA.
- L-Asparagine → in the extracellular space. L-Asparagine exchange, encoded by NA.
- Maltose → in the extracellular space. Maltose exchange, encoded by NA.
- Phosphatidylcholine → in the extracellular space. Phosphatidylcholine exchange, encoded by NA.
- Xanthosine → in the extracellular space. Xanthosine exchange, encoded by NA.
- 5-Hydroxyindoleacetate → in the extracellular space. 5-Hydroxyindoleacetate exchange, encoded by NA.
- D-Mannose → in the extracellular space. D-Mannose exchange, encoded by NA.
- Citrate → in the extracellular space. Citrate exchange, encoded by NA.
- Cholate → in the extracellular space. Cholate exchange, encoded by NA.
- Phenethylamine → in the extracellular space. Phenethylamine exchange, encoded by NA.
- S-Adenosyl-L-methionine → in the extracellular space. S-Adenosyl-L-methionine exchange, encoded by NA.
- L-Selenomethionine → in the extracellular space. Selenomethionine exchange, encoded by NA.
- Peptide → in the extracellular space. Peptide exchange, encoded by NA.
- Bicarbonate → in the extracellular space. Bicarbonate exchange, encoded by NA.
- Flavin adenine dinucleotide oxidized → in the extracellular space. Flavin adenine dinucleotide oxidized exchange, encoded by NA.
- Histamine → in the extracellular space. Histamine exchange, encoded by NA.
- Ammonium → in the extracellular space. Ammonium exchange, encoded by NA.
- 7-alpha,27-Dihydroxycholesterol → in the extracellular space. 7-alpha,27-Dihydroxycholesterol exchange, encoded by NA.
- trimethylamine → in the extracellular space. trimethylamine exchange, encoded by NA.
- D-Glucarate → in the extracellular space. D-Glucarate exchange, encoded by NA.
- Phosphatidylethanolamine → in the extracellular space. Phosphatidylethanolamine exchange, encoded by NA.
- Indole-3-acetate → in the extracellular space. Indole-3-acetate exchange, encoded by NA.
- Phosphatidylserine (bacteria) → in the extracellular space. Phosphatidylserine (bacteria) exchange, encoded by NA.
- H+ → in the extracellular space. H+ exchange, encoded by NA.
- Cardiolipin (bacteria) → in the extracellular space. Cardiolipin (bacteria) exchange, encoded by NA.
- glycogen (bacteria) → in the extracellular space. glycogen exchange, encoded by NA.
- Urea → in the extracellular space. Urea exchange, encoded by NA.
- Sucrose → in the extracellular space. Sucrose exchange, encoded by NA.
- O-Acetyl-L-serine → in the extracellular space. O-Acetyl-L-serine exchange, encoded by NA.
- Sodium → in the extracellular space. Sodium exchange, encoded by NA.
- glycocholate → in the extracellular space. glycocholate exchange, encoded by NA.
- Cytidine → in the extracellular space. Cytidine exchange, encoded by NA.
- 2-Phenylacetamide → in the extracellular space. 2-Phenylacetamide exchange, encoded by NA.
- Xylitol → in the extracellular space. Xylitol exchange, encoded by NA.
- all-trans-retinol → in the extracellular space. Retinol exchange, encoded by NA.
- Phosphate ⇌ in the extracellular space. Phosphate exchange, encoded by NA.
- Oxidized glutathione → in the extracellular space. Oxidized glutathione exchange, encoded by NA.
- D-Galactose → in the extracellular space. D-Galactose exchange, encoded by NA.
- Fumarate → in the extracellular space. Fumarate exchange, encoded by NA.
- L-Leucine → in the extracellular space. L-Leucine exchange, encoded by NA.
- D-Ribose → in the extracellular space. D-Ribose exchange, encoded by NA.
- H2O ⇌ in the extracellular space. H2O exchange, encoded by NA.
- O2 ⇌ in the extracellular space. O2 exchange, encoded by NA.
- cAMP → in the extracellular space. cAMP exchange, encoded by NA.
- Selenite → in the extracellular space. Selenite exchange, encoded by NA.
- Trehalose → in the extracellular space. Trehalose exchange, encoded by NA.
- Peptidyl-L-lysine → in the extracellular space. Peptidyl-L-lysine exchange, encoded by NA.
- glycolate → in the extracellular space. Glycolate exchange, encoded by NA.
- D-Glucosamine → in the extracellular space. D-Glucosamine exchange, encoded by NA.
- Spermine → in the extracellular space. Spermine exchange, encoded by NA.
- 3-Methylimidazoleacetic acid → in the extracellular space. 3-Methylimidazoleacetic acid exchange, encoded by NA.
- D-Glucuronate → in the extracellular space. D-Glucuronate exchange, encoded by NA.
- Soluble pool in bacterial diet → in the extracellular space. Soluble pool in bacterial diet exchange, encoded by NA.
- 7-alpha,25-Dihydroxycholesterol → in the extracellular space. 7-alpha,25-Dihydroxycholesterol exchange, encoded by NA.
- Ethanol → in the extracellular space. Ethanol exchange, encoded by NA.
- Glycine → in the extracellular space. Glycine exchange, encoded by NA.
- D-Glucose → in the extracellular space. D-Glucose exchange, encoded by NA.
- Protoheme → in the extracellular space. Protoheme exchange, encoded by NA.
- Acetate → in the extracellular space. Acetate exchange, encoded by NA.
- hydroxide ion → in the extracellular space. hydroxide ion exchange, encoded by NA.
- 7alpha-Hydroxy-3-oxo-4-cholestenoate → in the extracellular space. cholestenoate exchange, encoded by NA.
- L-Allo-threonine → in the extracellular space. L-Allo-threonine exchange, encoded by NA.
- L-Histidine → in the extracellular space. L-Histidine exchange, encoded by NA.
- Putrescine → in the extracellular space. Putrescine exchange, encoded by NA.
- myo-Inositol → in the extracellular space. myo-Inositol exchange, encoded by NA.
- D-3-Amino-isobutanoate → in the extracellular space. D-3-Amino-isobutanoate exchange, encoded by NA.
- D-Alanine → in the extracellular space. D-Alanine exchange, encoded by NA.
- Methanol → in the extracellular space. Methanol exchange, encoded by NA.
- Selenate → in the extracellular space. Selenate exchange, encoded by NA.
- Glycolaldehyde → in the extracellular space. Glycolaldehyde exchange, encoded by NA.
- L-sulfolactate → in the extracellular space. L-sulfolactate exchange, encoded by NA.
- Serotonin → in the extracellular space. Serotonin exchange, encoded by NA.
- Hypoxanthine → in the extracellular space. Hypoxanthine exchange, encoded by NA.
- Superoxide anion → in the extracellular space. Superoxide anion exchange, encoded by NA.
- Sphingosine 1-phosphate → in the extracellular space. Sphingosine 1-phosphate exchange, encoded by NA.
- Methylglyoxal → in the extracellular space. Methylglyoxal exchange, encoded by NA.
- Norepinephrine → in the extracellular space. Norepinephrine exchange, encoded by NA.
- Cys-Gly → in the extracellular space. Cys-Gly exchange, encoded by NA.
- Guanosine → in the extracellular space. Guanosine exchange, encoded by NA.
- Iodide → in the extracellular space. Iodide exchange, encoded by NA.
- Xanthine → in the extracellular space. Xanthine exchange, encoded by NA.
- 3,4-Dihydroxyphenylethyleneglycol → in the extracellular space. 3,4-Dihydroxyphenylethyleneglycol exchange, encoded by NA.
- Dopamine → in the extracellular space. Dopamine exchange, encoded by NA.
- L-3-Amino-isobutanoate → in the extracellular space. L-3-Amino-isobutanoate exchange, encoded by NA.
- L-Threonine → in the extracellular space. L-Threonine exchange, encoded by NA.
- Pyruvate → in the extracellular space. Pyruvate exchange, encoded by NA.
- Hydrogen peroxide → in the extracellular space. Hydrogen peroxide exchange, encoded by NA.
- 2-Oxoglutarate → in the extracellular space. 2-Oxoglutarate exchange, encoded by NA.
- L-Glutamate → in the extracellular space. L-Glutamate exchange, encoded by NA.
- L-Carnitine → in the extracellular space. L-Carnitine exchange, encoded by NA.
- L-Valine → in the extracellular space. L-Valine exchange, encoded by NA.
- Cellobiose → in the extracellular space. Cellobiose exchange, encoded by NA.
- L-Lactate → in the extracellular space. L-Lactate exchange, encoded by NA.
- Cholesterol → in the extracellular space. Cholesterol exchange, encoded by NA.
- L-Arabinose → in the extracellular space. L-Arabinose exchange, encoded by NA.
- Uracil → in the extracellular space. Uracil exchange, encoded by NA.
- Selenocysteine → in the extracellular space. Selenocysteine exchange, encoded by NA.
- Molybdate → in the extracellular space. Molybdate exchange, encoded by NA.
- Nicotinate → in the extracellular space. Nicotinate exchange, encoded by NA.
- D-Lactate → in the extracellular space. D-Lactate exchange, encoded by NA.
- Deoxyadenosine → in the extracellular space. Deoxyadenosine exchange, encoded by NA.
- 5alpha-Dihydrotestosterone → in the extracellular space. 5alpha-Dihydrotestosterone exchange, encoded by NA.
- Spermidine → in the extracellular space. Spermidine exchange, encoded by NA.
- Acetylcholine → in the extracellular space. Acetylcholine exchange, encoded by NA.
- Glycine betaine → in the extracellular space. Glycine betaine exchange, encoded by NA.
- N-Methylhistamine → in the extracellular space. N-Methylhistamine exchange, encoded by NA.
- Random peptide (special aminoacid carrier) → in the extracellular space. Random peptide (special aminoacid carrier) exchange, encoded by NA.
- CO2 → in the extracellular space. CO2 exchange, encoded by NA.
- sphingosylphosphorylcholine → in the extracellular space. sphingosylphosphorylcholine  exchange, encoded by NA.
- Phosphatidylserine → in the extracellular space. Phosphatidylserine exchange, encoded by NA.
- Ubiquinone-8 → in the extracellular space. Ubiquinone-8 exchange, encoded by NA.
- N-Acetyl-D-galactosamine → in the extracellular space. N-Acetyl-D-galactosamine exchange, encoded by NA.
- Taurine → in the extracellular space. Taurine exchange, encoded by NA.
- Lactose → in the extracellular space. Lactose exchange, encoded by NA.
- tetradecanoate (n-C14:0) → in the extracellular space. tetradecanoate (n-C14:0) exchange, encoded by NA.
- D-Xylose → in the extracellular space. D-Xylose exchange, encoded by NA.
- Sulfate → in the extracellular space. Sulfate exchange, encoded by NA.
- Thiosulfate → in the extracellular space. Thiosulfate exchange, encoded by NA.
- Hexadecanoate (n-C16:0) → in the extracellular space. Hexadecanoate (n-C16:0) exchange, encoded by NA.
- 5-Hydroxy-L-tryptophan → in the extracellular space. 5-Hydroxy-L-tryptophan exchange, encoded by NA.
- 4-Hydroxyphenylacetate → in the extracellular space. 4-Hydroxyphenylacetate exchange, encoded by NA.
- Adenosine 3,5-bisphosphate → in the extracellular space. Adenosine 3',5'-bisphosphate exchange, encoded by NA.
- Glycerol → in the extracellular space. Glycerol exchange, encoded by NA.
- L-Isoleucine → in the extracellular space. L-Isoleucine exchange, encoded by NA.
- Choline → in the extracellular space. Choline exchange, encoded by NA.
- Formate → in the extracellular space. Formate exchange, encoded by NA.
- D-Aspartate → in the extracellular space. D-Aspartate exchange, encoded by NA.
- Retinoate → in the extracellular space. Retinoate exchange, encoded by NA.
- Bilirubin → in the extracellular space. Bilirubin exchange, encoded by NA.
- octadecanoate (n-C18:0) → in the extracellular space. octadecanoate (n-C18:0) exchange, encoded by NA.
- Androsterone → in the extracellular space. Androsterone exchange, encoded by NA.
- Deoxyuridine → in the extracellular space. Deoxyuridine exchange, encoded by NA.
- taurocholic acid → in the extracellular space. taurocholic acid exchange, encoded by NA.
- 5,6,7,8-Tetrahydrofolate → in the extracellular space. 5,6,7,8-Tetrahydrofolate exchange, encoded by NA or C06H2.4.
- 2-Hydroxyphenylacetate → in the extracellular space. 2-Hydroxyphenylacetate exchange, encoded by NA.
- phospholipid component of E. coli diet → in the extracellular space. phospholipid component of E. coli diet exchange, encoded by NA.
- 3-mercaptolactate-cysteine disulfide → in the extracellular space. 3-mercaptolactate-cysteine disulfide exchange, encoded by NA.
- Sphinganine 1-phosphate → in the extracellular space. Sphinganine 1-phosphate exchange, encoded by NA.
- 1-Methylnicotinamide → in the extracellular space. 1-Methylnicotinamide exchange, encoded by NA.
- potassium → in the extracellular space. potassium exchange, encoded by NA.
- Vaccenic acid → in the extracellular space. Vaccenic acid exchange, encoded by NA.
- androsterone glucuronide → in the extracellular space. androsterone glucuronide exchange, encoded by NA.
- 4-Aminobutanoate → in the extracellular space. 4-Aminobutanoate exchange, encoded by NA.
- L-Lysine → in the extracellular space. L-Lysine exchange, encoded by NA.
- L-Alanine → in the extracellular space. L-Alanine exchange, encoded by NA.
- Succinate → in the extracellular space. Succinate exchange, encoded by NA.
- Melibiose → in the extracellular space. Melibiose exchange, encoded by NA.
- Propionate (n-C3:0) → in the extracellular space. Propionate (n-C3:0) exchange, encoded by NA.
- Octopamine → in the extracellular space. Octopamine exchange, encoded by NA.
- Fe2+ → in the extracellular space. Fe2+ exchange, encoded by NA.
- L-Aspartate → in the extracellular space. L-Aspartate exchange, encoded by NA.
- Acetoacetate → in the extracellular space. Acetoacetate exchange, encoded by NA.
- N-acetyl-L-ornithine → in the extracellular space. N2-Acetyl-L-ornithine exchange, encoded by NA.
- ADPribose → in the extracellular space. ADPribose exchange, encoded by NA.
- D-Sorbitol → in the extracellular space. D-Sorbitol exchange, encoded by NA.
- retinoyl glucuronide → in the extracellular space. retinoyl glucuronide exchange, encoded by NA.
- L-Arabinitol → in the extracellular space. L-Arabinitol exchange, encoded by NA.
- Testosterone → in the extracellular space. Testosterone exchange, encoded by NA.
- Hydrogen cyanide → in the extracellular space. Hydrogen cyanide exchange, encoded by NA.
- L-Glutamine → in the extracellular space. L-Glutamine exchange, encoded by NA.
- Deoxyinosine → in the extracellular space. Deoxyinosine exchange, encoded by NA.
- D-Fructose → in the extracellular space. D-Fructose exchange, encoded by NA.
- Deoxyguanosine → in the extracellular space. Deoxyguanosine exchange, encoded by NA.
- L-Arginine → in the extracellular space. L-Arginine exchange, encoded by NA.
- L-Tyrosine → in the extracellular space. L-Tyrosine exchange, encoded by NA.
- Bilirubin beta-diglucuronide → in the extracellular space. Bilirubin beta-diglucuronide exchange, encoded by NA.
- Deoxycytidine → in the extracellular space. Deoxycytidine exchange, encoded by NA.
- Thiocyanate → in the extracellular space. Thiocyanate exchange, encoded by NA.
- Prostaglandin E2 → in the extracellular space. Prostaglandin E2 exchange, encoded by NA.
- Deoxyribose → in the extracellular space. Deoxyribose exchange, encoded by NA.
- Galactitol → in the extracellular space. Galactitol exchange, encoded by NA.
- Histone-L-Lysine → in the extracellular space. Histone-L-Lysine exchange, encoded by NA.
- Acetaldehyde → in the extracellular space. Acetaldehyde exchange, encoded by NA.
- Folate → in the extracellular space. Folate exchange, encoded by NA.
- Thymine → in the extracellular space. Thymine exchange, encoded by NA.
- Xanthurenic acid → in the extracellular space. Xanthurenic acid exchange, encoded by NA.
- L-Methionine → in the extracellular space. L-Methionine exchange, encoded by NA.
- Ornithine → in the extracellular space. Ornithine exchange, encoded by NA.
- L-Tryptophan → in the extracellular space. L-Tryptophan exchange, encoded by NA.
- L-Phenylalanine → in the extracellular space. L-Phenylalanine exchange, encoded by NA.
- linoleic acid (all cis C18:2) n-6 → in the extracellular space. linoleic acid (all cis C18:2) n-6 exchange, encoded by NA.
- 5-Methyltetrahydrofolate → in the extracellular space. 5-Methyltetrahydrofolate exchange, encoded by NA.
- beta-Carotene → in the extracellular space. beta-Carotene exchange, encoded by NA.
- enol-Phenylpyruvate → in the extracellular space. enol-Phenylpyruvate exchange, encoded by NA.
- Propylene glycol → in the extracellular space. Propylene glycol exchange, encoded by NA.
- Stachyose → in the extracellular space. Stachyose exchange, encoded by NA.
- Guanine → in the extracellular space. Guanine exchange, encoded by NA.
- globoside → in the extracellular space. globoside  exchange, encoded by NA.
- L-Ascorbate → in the extracellular space. L-Ascorbate exchange, encoded by NA.
- Adenine → in the extracellular space. Adenine exchange, encoded by NA.
- arachidonic acid → in the extracellular space. arachidonic acid exchange, encoded by NA.
- Dehydroascorbate → in the extracellular space. Dehydroascorbate exchange, encoded by NA.
- NMN → in the extracellular space. NMN exchange, encoded by NA.
- Thymidine → in the extracellular space. Thymidine exchange, encoded by NA.
- dTTP → in the extracellular space. dTTP exchange, encoded by NA.
- L-Proline → in the extracellular space. L-Proline exchange, encoded by NA.
- L-Malate → in the extracellular space. L-Malate exchange, encoded by NA.
- Adenosine → in the extracellular space. Adenosine exchange, encoded by NA.
- Inosine → in the extracellular space. Inosine exchange, encoded by NA.
- 2-Hydroxybutyrate → in the extracellular space. 2-Hydroxybutyrate exchange, encoded by NA.
- Thiamine diphosphate → in the extracellular space. Thiamine diphosphate exchange, encoded by NA.
- 3,4-Dihydroxy-L-phenylalanine → in the extracellular space. 3,4-Dihydroxy-L-phenylalanine exchange, encoded by NA.
- alpha-Ketoglutaramate → in the extracellular space. alpha-Ketoglutaramate exchange, encoded by NA.
- L-Serine → in the extracellular space. L-Serine exchange, encoded by NA.
- Urate → in the extracellular space. Urate exchange, encoded by NA.
- Uridine → in the extracellular space. Uridine exchange, encoded by NA.
- Prostaglandin D2 → in the extracellular space. Prostaglandin D2 exchange, encoded by NA.
- D-Glucosamine 6-phosphate → in the extracellular space. D-Glucosamine 6-phosphate exchange, encoded by NA.
- ceramide 1-phosphate → in the extracellular space. Ceramide 1-phosphate exchange, encoded by NA.
- 1-Acyl-sn-glycero-3-phosphoglycerol → in the extracellular space. 1-Acyl-sn-glycero-3-phosphoglycerol exchange, encoded by NA.
- 1-Acyl-sn-glycero-3-phosphoserine → in the extracellular space. 1-Acyl-sn-glycero-3-phosphoserine exchange, encoded by NA.
- 5-Formyltetrahydrofolate → in the extracellular space. 5-Formyltetrahydrofolate exchange, encoded by NA.
- FMN → in the extracellular space. FMN exchange, encoded by NA.
- Chloride → in the extracellular space. Chloride exchange, encoded by NA.
- 3,5-Cyclic GMP → in the extracellular space. 3',5'-Cyclic GMP exchange, encoded by NA.